One subsystem of 392021.5 (emmamglass/PATHGENN), a genome-scale metabolic model of Rickettsia rickettsii str. 'Sheila Smith': 14 reactions and 4 genes.
The model file names no subsystems; reactions are grouped by the subsystem or pathway that their identifiers have in BiGG, VMH, KEGG or MetaCyc, so a group may be only a fragment of its pathway.
Gene identifiers with a prefix, such as dex:HWD60_13890, appear to be sequence matches in KEGG and can belong to other species.

reaction | equation | compartment | EC | gene rule | PMID
(3S)-3-Hydroxyacyl-CoA hydro-lyase | (S)-3-Hydroxyacyl-CoA <=> trans-2-Enoyl-CoA + H2O | cytosol | 4.2.1.-, 4.2.1.134, 4.2.1.17 | dex:HWD60_13890 | -
3-Hydroxyacyl-Coa Dehydrogenase (C16:0) | 3-Oxopalmitoyl-CoA + NADH + H+ <=> NAD + (S)-3-Hydroxyhexadecanoyl-CoA | cytosol | 1.1.1.211, 1.1.1.35 | cpau:EHF44_27625 | -
Enoyl-Coa Hydratase (C16:0) | (S)-3-Hydroxyhexadecanoyl-CoA <=> (2E)-Hexadecenoyl-CoA + H2O | cytosol | 4.2.1.17, 4.2.1.74 | dex:HWD60_13890 | -
3-Hydroxyacyl-Coa Dehydrogenase (C8:0) | 3-Oxooctanoyl-CoA + NADH + H+ <=> NAD + (S)-Hydroxyoctanoyl-CoA | cytosol | 1.1.1.211, 1.1.1.35 | cpau:EHF44_27625 | -
Enoyl-Coa Hydratase (C8:0) | (S)-Hydroxyoctanoyl-CoA <=> (2E)-Octenoyl-CoA + H2O | cytosol | 4.2.1.17, 4.2.1.74 | dex:HWD60_13890 | -
3-Hydroxyacyl-Coa Dehydrogenase (C10:0) | 3-Oxodecanoyl-CoA + NADH + H+ <=> NAD + (S)-Hydroxydecanoyl-CoA | cytosol | 1.1.1.211, 1.1.1.35 | cpau:EHF44_27625 | -
Enoyl-Coa Hydratase (C10:0) | (S)-Hydroxydecanoyl-CoA <=> (2E)-Decenoyl-CoA + H2O | cytosol | 4.2.1.17, 4.2.1.74 | dex:HWD60_13890 | -
3-Hydroxyacyl-Coa Dehydrogenase (C12:0) | 3-Oxododecanoyl-CoA + NADH + H+ <=> NAD + (S)-3-Hydroxydodecanoyl-CoA | cytosol | 1.1.1.211, 1.1.1.35 | cpau:EHF44_27625 | -
Enoyl-Coa Hydratase (C12:0) | (S)-3-Hydroxydodecanoyl-CoA <=> (2E)-Dodecenoyl-CoA + H2O | cytosol | 4.2.1.17, 4.2.1.74 | dex:HWD60_13890 | -
3-Hydroxyacyl-Coa Dehydrogenase (C6:0) | 3-Oxohexanoyl-CoA + NADH + H+ <=> NAD + (S)-Hydroxyhexanoyl-CoA | cytosol | 1.1.1.211, 1.1.1.35 | cpau:EHF44_27625 | -
Enoyl-Coa Hydratase (C6:0) | (S)-Hydroxyhexanoyl-CoA <=> (2E)-Hexenoyl-CoA + H2O | cytosol | 4.2.1.-, 4.2.1.17, 4.2.1.74 | dex:HWD60_13890 | -
3-Hydroxyacyl-Coa Dehydrogenase (C14:0) | 3-Oxotetradecanoyl-CoA + NADH + H+ <=> NAD + (S)-3-Hydroxytetradecanoyl-CoA | cytosol | 1.1.1.211, 1.1.1.35 | cpau:EHF44_27625 | -
Enoyl-Coa Hydratase (C14:0) | (S)-3-Hydroxytetradecanoyl-CoA <=> (2E)-Tetradecenoyl-CoA + H2O | cytosol | 4.2.1.17, 4.2.1.74 | dex:HWD60_13890 | -
(3R)-3-Hydroxyacyl-CoA:NADP+ oxidoreductase | (R)-3-Hydroxyacyl-CoA + NADP <=> 3-Oxoacyl-CoA + NADPH + H+ | cytosol | 1.1.1.330, 1.1.1.36 | rco:RC0054 or rrm:RRM_00345 | -

Subsystem: Fatty acid elongation